Organism: Saccharomyces cerevisiae S288C
Source: YMDB

Reactions of these enzymes among the pathway's metabolites
1. PA(10:0/10:0) + Hydrogen Ion + Cytidine triphosphate => Pyrophosphate + CDP-DG(10:0/10:0); enzyme: Phosphatidate cytidylyltransferase (CDS1), Phosphatidate cytidylyltransferase, mitochondrial (TAM41)
2. CDP-DG(10:0/10:0) + Glycerol 3-phosphate => PGP(10:0/10:0) + hydron + Cytidine monophosphate; enzyme: CDP-diacylglycerol--glycerol-3-phosphate 3-phosphatidyltransferase (PGS1)
3. PGP(10:0/10:0) + water => phosphate + PG(10:0/10:0); enzyme: Phosphatidylglycerophosphatase GEP4, mitochondrial (GEP4)
4. PG(10:0/10:0) + CDP-DG(24:0/28:1(11Z)) => Cytidine monophosphate + Hydrogen Ion + CL(10:0/10:0/24:0/28:1(11Z)); enzyme: Cardiolipin synthase (CRD1)
5. CL(10:0/10:0/24:0/28:1(11Z)) => 1-MLCL(0:0/10:0/10:0/24:0); enzyme: Cld1p (N1P9W4)
6. 2-MLCL(10:0/10:0/24:0/0:0) => CL(10:0/10:0/24:0/28:1(11Z)); enzyme: Taz1p (N1NWI7)

Proteins
Probable 1-acyl-sn-glycerol-3-phosphate acyltransferase (SLC1, YDL052C, P33333); Glycerol-3-phosphate O-acyltransferase 1 (GPT1, YBL011W, P32784); Glycerol-3-phosphate O-acyltransferase 2 (GPT2, YKR067W, P36148); Lysophospholipid acyltransferase (ALE1, YOR175C, Q08548); CDP-diacylglycerol--glycerol-3-phosphate 3-phosphatidyltransferase (PGS1, YCL004W, P25578); Phosphatidate cytidylyltransferase (CDS1, YBR029C, P38221); Cardiolipin synthase (CRD1, YDL142C, Q07560); Lipase 5 (TGL5, YOR081C, Q12043); Lipase 4 (TGL4, YKR089C, P36165); Phosphatidylglycerophosphatase GEP4, mitochondrial (GEP4, YHR100C, P38812); Taz1p (N1NWI7); Cld1p (N1P9W4); Mitochondrial distribution and morphology protein 35 (MDM35, YKL053C-A, O60200); Mitochondrial distribution and morphology protein 10 (MDM10, YAL010C, P18409); Maintenance of mitochondrial morphology protein 1 (MMM1, YLL006W, P41800); Mitochondrial distribution and morphology protein 34 (MDM34, YGL219C, P53083); Phosphatidate cytidylyltransferase, mitochondrial (TAM41, YGR046W, P53230); Protein UPS1, mitochondrial (UPS1, YLR193C, Q05776); Lysophosphatidic acid:oleoyl-CoA acyltransferase 1 (LOA1, YPR139C, Q06508); Mitochondrial distribution and morphology protein 12 (MDM12, YOL009C, Q92328)

Metabolites
Coenzyme A; Glycerol 3-phosphate; Pyrophosphate; LPA(16:0/0:0); Cytidine triphosphate; Palmityl-CoA; Dihydroxyacetone phosphate; Cytidine monophosphate; NADPH; NADP; hexadec-2-enoyl-CoA; palmitoyl-CoA; hydron; water; phosphate; PA(16:0/16:1(9Z)); CL(10:0/10:0/24:0/28:1(11Z)); 1-MLCL(0:0/10:0/10:0/24:0); 2-MLCL(10:0/10:0/24:0/0:0); CDP-DG(10:0/10:0); CDP-DG(24:0/28:1(11Z)); PA(10:0/10:0); Glycerone phosphate; PG(10:0/10:0); PGP(10:0/10:0)

Pathway: Cardiolipin Biosynthesis CL(10:0/10:0/24:0/28:1(11Z)) (PW003712)